A KEGG organism pathway
Organism: Francisella orientalis LADL 07-285A (Prokaryotes > Bacteria > other Gammaproteobacteria > Francisella)
The steps and any description are KEGG's general ones. This genome's genes are matched to them by orthology.

## Genes
- rpoB (M973_09215): DNA-directed RNA polymerase subunit beta [K03043; EC 2.7.7.6]
- M973_09210: DNA-directed RNA polymerase subunit beta' [K03046; EC 2.7.7.6]
- M973_01655: DNA-directed RNA polymerase subunit alpha [K03040; EC 2.7.7.6]
- M973_08090: DNA-directed RNA polymerase subunit alpha [K03040; EC 2.7.7.6]
- M973_03600: DNA-directed RNA polymerase subunit omega [K03060; EC 2.7.7.6]

This pathway is RNA polymerase - Francisella orientalis LADL 07-285A.
KEGG pathway fnl03020
Class: Genetic Information Processing > Transcription
